# Metabolic pathways - Campylobacter jejuni subsp. jejuni 81116 (part 5 of 5)
KEGG pathway cju01100
Organism: Campylobacter jejuni subsp. jejuni 81116 (Prokaryotes > Bacteria > Campylobacterota > Campylobacter)
Derived from the reference map by orthology, which does not show that the pathway is active here.

Further reactions
CTP <=> CMP. CTP + H2O <=> CMP + Diphosphate (R00515, EC 3.6.1.-). Catalysed by nucleoside triphosphate pyrophosphatase: maf (C8J_0471).
CMP <=> Cytidine. CMP + H2O <=> Cytidine + Orthophosphate (R00511, EC 3.1.3.5). Catalysed by 5'/3'-nucleotidase: surE.
dCTP <=> dUTP. dCTP + H2O <=> dUTP + Ammonia (R02325, EC 3.5.4.13). Catalysed by dCTP deaminase: C8J_1235.
dUDP <=> dUMP. ATP + dUMP <=> ADP + dUDP (R02098, EC 2.7.4.9). Catalysed by dTMP kinase: tmk.
L-Serine <=> D-Serine (R00589, EC 5.1.1.10). Catalysed by amino-acid racemase: C8J_0077.
L-Serine <=> Dehydroalanine. L-Serine <=> Dehydroalanine + H2O (R00590, EC 4.3.1.17). Catalysed by L-serine dehydratase: sdaA.
L-Serine <=> 5,10-Methylenetetrahydromethanopterin. L-Serine + 5,6,7,8-Tetrahydromethanopterin <=> 5,10-Methylenetetrahydromethanopterin + Glycine + H2O (R09099, EC 2.1.2.1). Catalysed by glycine hydroxymethyltransferase: glyA.
Uroporphyrinogen I <=> Coproporphyrinogen I. Uroporphyrinogen I <=> Coproporphyrinogen I + 4 CO2 (R04972, EC 4.1.1.37). Catalysed by uroporphyrinogen decarboxylase: hemE.
Hydroxyproline <=> L-1-Pyrroline-3-hydroxy-5-carboxylate. Hydroxyproline + NAD+ <=> L-1-Pyrroline-3-hydroxy-5-carboxylate + NADH + H+ (R03291, EC 1.5.1.2). Catalysed by pyrroline-5-carboxylate reductase: proC.
Hydroxyproline <=> L-1-Pyrroline-3-hydroxy-5-carboxylate. Hydroxyproline + NADP+ <=> L-1-Pyrroline-3-hydroxy-5-carboxylate + NADPH + H+ (R03293, EC 1.5.1.2). Catalysed by pyrroline-5-carboxylate reductase: proC.
alpha-D-Ribose 1-phosphate <=> D-Ribose 5-phosphate (R01057, EC 5.4.2.2). Catalysed by phosphomannomutase / phosphoglucomutase: algC.
UMP <=> UTP. UTP + H2O <=> UMP + Diphosphate (R00662, EC 3.6.1.-). Catalysed by nucleoside triphosphate pyrophosphatase: maf.
UMP <=> Uridine. UMP + H2O <=> Uridine + Orthophosphate (R00963, EC 3.1.3.5). Catalysed by 5'/3'-nucleotidase: surE.
UMP <=> Uracil. UMP + Diphosphate <=> Uracil + 5-Phospho-alpha-D-ribose 1-diphosphate (R00966, EC 2.4.2.9). Catalysed by uracil phosphoribosyltransferase: upp (C8J_1229).
Thiamin diphosphate <=> Thiamin triphosphate. Thiamin diphosphate + ADP <=> Thiamin triphosphate + AMP (R11319, EC 2.7.4.3). Catalysed by adenylate kinase: adk.
Inositol 1-phosphate <=> myo-Inositol. Inositol 1-phosphate + H2O <=> myo-Inositol + Orthophosphate (R01185, EC 3.1.3.25). Catalysed by myo-inositol-1(or 4)-monophosphatase: C8J_0121.
2-Polyprenyl-6-methoxy-1,4-benzoquinone <=> 2-Polyprenyl-3-methyl-6-methoxy-1,4-benzoquinone. 2-Polyprenyl-6-methoxy-1,4-benzoquinone + S-Adenosyl-L-methionine <=> 2-Polyprenyl-3-methyl-6-methoxy-1,4-benzoquinone + S-Adenosyl-L-homocysteine (R08774). Catalysed by demethylmenaquinone methyltransferase / 2-methoxy-6-polyprenyl-1,4-benzoquinol methylase: ubiE.
Links Ubiquinol and Ubiquinone. 2 Ubiquinol + Oxygen + 4 H+ <=> 2 Ubiquinone + 2 H2O + 4 H+ (R11325, EC 7.1.1.7). Catalysed by cytochrome bd ubiquinol oxidase subunit I: cydA (C8J_0074); cytochrome bd ubiquinol oxidase subunit II: cydB (C8J_0075).
Carboxynorspermidine <=> Norspermidine. Carboxynorspermidine <=> Norspermidine + CO2 (R09082, EC 4.1.1.96). Catalysed by carboxynorspermidine decarboxylase: nspC (C8J_1418).
meso-2,6-Diaminoheptanedioate <=> UDP-N-acetylmuramoyl-L-alanyl-gamma-D-glutamyl-meso-2,6-diaminopimelate. ATP + UDP-N-acetylmuramoyl-L-alanyl-D-glutamate + meso-2,6-Diaminoheptanedioate <=> ADP + Orthophosphate + UDP-N-acetylmuramoyl-L-alanyl-gamma-D-glutamyl-meso-2,6-diaminopimelate (R02788, EC 6.3.2.13). Catalysed by UDP-N-acetylmuramoyl-L-alanyl-D-glutamate--2,6-diaminopimelate ligase: murE (C8J_1543).
UDP-N-acetylmuramoyl-L-alanyl-gamma-D-glutamyl-meso-2,6-diaminopimelate <=> UDP-N-acetylmuramoyl-L-alanyl-D-glutamyl-6-carboxy-L-lysyl-D-alanyl-D-alanine. ATP + UDP-N-acetylmuramoyl-L-alanyl-gamma-D-glutamyl-meso-2,6-diaminopimelate + D-Alanyl-D-alanine <=> ADP + Orthophosphate + UDP-N-acetylmuramoyl-L-alanyl-D-glutamyl-6-carboxy-L-lysyl-D-alanyl-D-alanine (R04617, EC 6.3.2.10). Catalysed by UDP-N-acetylmuramoyl-tripeptide--D-alanyl-D-alanine ligase: murF (C8J_0746).
UDP-N-acetylmuramoyl-L-alanyl-D-glutamyl-6-carboxy-L-lysyl-D-alanyl-D-alanine <=> Undecaprenyl-diphospho-N-acetylmuramoyl-L-alanyl-D-glutamyl-meso-2,6-diaminopimeloyl-D-alanyl-D-alanine. UDP-N-acetylmuramoyl-L-alanyl-D-glutamyl-6-carboxy-L-lysyl-D-alanyl-D-alanine + di-trans,poly-cis-Undecaprenyl phosphate <=> UMP + Undecaprenyl-diphospho-N-acetylmuramoyl-L-alanyl-D-glutamyl-meso-2,6-diaminopimeloyl-D-alanyl-D-alanine (R05630, EC 2.7.8.13). Catalysed by phospho-N-acetylmuramoyl-pentapeptide-transferase: mraY (C8J_0408).
Undecaprenyl-diphospho-N-acetylmuramoyl-L-alanyl-D-glutamyl-meso-2,6-diaminopimeloyl-D-alanyl-D-alanine <=> Undecaprenyl-diphospho-N-acetylmuramoyl-(N-acetylglucosamine)-L-alanyl-D-glutamyl-meso-2,6-diaminopimeloyl-D-alanyl-D-alanine. Undecaprenyl-diphospho-N-acetylmuramoyl-L-alanyl-D-glutamyl-meso-2,6-diaminopimeloyl-D-alanyl-D-alanine + UDP-N-acetyl-alpha-D-glucosamine <=> Undecaprenyl-diphospho-N-acetylmuramoyl-(N-acetylglucosamine)-L-alanyl-D-glutamyl-meso-2,6-diaminopimeloyl-D-alanyl-D-alanine + UDP (R05032, EC 2.4.1.227). Catalysed by UDP-N-acetylglucosamine--N-acetylmuramyl-(pentapeptide) pyrophosphoryl-undecaprenol N-acetylglucosamine transferase: murG (C8J_0976).
3-Indoleacetonitrile <=> Indole-3-acetate. 3-Indoleacetonitrile + 2 H2O <=> Indole-3-acetate + Ammonia (R03093, EC 3.5.5.1). Catalysed by nitrilase: C8J_0997.
3-Hydroxyanthranilate <=> Cinnavalininate. 2 3-Hydroxyanthranilate + 4 Oxygen <=> Cinnavalininate + 2 Superoxide + 2 Hydrogen peroxide + 2 H+ (R02670, EC 1.11.1.6). Catalysed by catalase: katA (C8J_1303).
Nicotinate D-ribonucleotide <=> Nicotinate. Nicotinate D-ribonucleotide + Diphosphate + ADP + Orthophosphate <=> Nicotinate + 5-Phospho-alpha-D-ribose 1-diphosphate + ATP + H2O + H+ (R01724, EC 6.3.4.21). Catalysed by nicotinate phosphoribosyltransferase: C8J_0208.
Nicotinate D-ribonucleotide <=> Nicotinate D-ribonucleoside. Nicotinate D-ribonucleotide + H2O <=> Nicotinate D-ribonucleoside + Orthophosphate (R03346, EC 3.1.3.5). Catalysed by 5'/3'-nucleotidase: surE.
NAD+ <=> NADP+. ATP + NAD+ <=> ADP + NADP+ (R00104, EC 2.7.1.23). Catalysed by NAD+ kinase: C8J_0600.
NAD+ <=> Nicotinamide. NAD+ + Histone N6-acetyl-L-lysine + H2O <=> Nicotinamide + Histone-L-lysine + O-Acetyl-ADP-ribose + H+ (R10633, EC 2.3.1.286). Catalysed by NAD-dependent protein deacetylase/lipoamidase: C8J_0991.
NAD+ <=> Nicotinamide. NAD+ + Protein N6-acetyl-L-lysine + H2O <=> Nicotinamide + Protein lysine + O-Acetyl-ADP-ribose + H+ (R10634, EC 2.3.1.286). Catalysed by NAD-dependent protein deacetylase/lipoamidase: C8J_0991.
dGDP <=> dGTP. dGTP + Pyruvate <=> dGDP + Phosphoenolpyruvate (R01858, EC 2.7.1.40). Catalysed by pyruvate kinase: pyk.
dGDP <=> dGMP. ATP + dGMP <=> ADP + dGDP (R02090, EC 2.7.4.8). Catalysed by guanylate kinase: gmk.
L-Alanine <=> D-Alanine (R00401, EC 5.1.1.1). Catalysed by alanine racemase: alr (C8J_0842).
Formate <=> CO2. Formate + NAD+ <=> H+ + CO2 + NADH (R00519, EC 1.17.1.9). Catalysed by formate dehydrogenase major subunit: C8J_1414; formate dehydrogenase iron-sulfur subunit: fdhB (C8J_1413); formate dehydrogenase subunit gamma: fdhC (C8J_1412).
L-Arginine <=> D-Arginine (R00567, EC 5.1.1.10). Catalysed by amino-acid racemase: C8J_0077.
Indole <=> L-Tryptophan. L-Serine + Indole <=> L-Tryptophan + H2O (R00674, EC 4.2.1.20). Catalysed by tryptophan synthase alpha chain: trpA; tryptophan synthase beta chain: trpB.
O-Phospho-L-serine <=> L-Cysteine. O-Phospho-L-serine + Hydrogen sulfide <=> L-Cysteine + Orthophosphate (R07274, EC 2.5.1.47). Catalysed by cysteine synthase: cysM.
Thiamine <=> 5-(2-Hydroxyethyl)-4-methylthiazole + 4-Amino-5-hydroxymethyl-2-methylpyrimidine. Thiamine + H2O <=> 4-Amino-5-hydroxymethyl-2-methylpyrimidine + 5-(2-Hydroxyethyl)-4-methylthiazole + H+ (R02133, EC 3.5.99.2). Catalysed by thiaminase (transcriptional activator TenA): C8J_0415.
4-Amino-5-aminomethyl-2-methylpyrimidine <=> 4-Amino-5-hydroxymethyl-2-methylpyrimidine. 4-Amino-5-aminomethyl-2-methylpyrimidine + H2O <=> 4-Amino-5-hydroxymethyl-2-methylpyrimidine + Ammonia (R09993, EC 3.5.99.2). Catalysed by thiaminase (transcriptional activator TenA): C8J_0415.
dTTP <=> dTMP. dTTP + H2O <=> dTMP + Diphosphate (R11323, EC 3.6.1.-). Catalysed by nucleoside triphosphate pyrophosphatase: maf.
Thymidine <=> dTMP. dTMP + H2O <=> Thymidine + Orthophosphate (R01569, EC 3.1.3.5). Catalysed by 5'/3'-nucleotidase: surE.
7,8-Diaminononanoate <=> 8-Amino-7-(carboxyamino)nonanoate. 7,8-Diaminononanoate + CO2 <=> 8-Amino-7-(carboxyamino)nonanoate (R12933, EC 6.3.3.3). Catalysed by dethiobiotin synthetase: bioD.
Biotin <=> Biotinyl-5'-AMP. ATP + Biotin <=> Diphosphate + Biotinyl-5'-AMP (R01074, EC 6.3.4.15). Catalysed by BirA family transcriptional regulator, biotin operon repressor / biotin---[acetyl-CoA-carboxylase] ligase: C8J_0092.
Biotinyl-5'-AMP <=> Holo-[carboxylase]. Biotinyl-5'-AMP + Apo-[carboxylase] <=> AMP + Holo-[carboxylase] (R05145, EC 6.3.4.15). Catalysed by BirA family transcriptional regulator, biotin operon repressor / biotin---[acetyl-CoA-carboxylase] ligase: C8J_0092.
HCO3- <=> CO2. HCO3- + H+ <=> CO2 + H2O (R10092, EC 4.2.1.1). Catalysed by carbonic anhydrase: cynT (C8J_0215).
Reduced FMN <=> Prenylated FMNH2. Dimethylallyl phosphate + Reduced FMN <=> Prenylated FMNH2 + Orthophosphate (R11225, EC 2.5.1.129). Catalysed by flavin prenyltransferase: C8J_0719.
Trimethylamine <=> Trimethylamine N-oxide. Trimethylamine + 2 Ferricytochrome c + H2O <=> Trimethylamine N-oxide + 2 Ferrocytochrome c + 2 H+ (R02560, EC 1.7.2.3). Catalysed by trimethylamine-N-oxide reductase (cytochrome c): C8J_0241.
Molybdoenzyme molybdenum cofactor <=> Guanylyl molybdenum cofactor. Molybdoenzyme molybdenum cofactor + GTP <=> Guanylyl molybdenum cofactor + Diphosphate (R11581, EC 2.7.7.77). Catalysed by molybdenum cofactor guanylyltransferase: mobA (C8J_1266).
5-Oxoproline <=> L-Glutamate. ATP + 5-Oxoproline + 2 H2O <=> ADP + Orthophosphate + L-Glutamate (R00251, EC 3.5.2.9). Catalysed by 5-oxoprolinase (ATP-hydrolysing) subunit A: C8J_1440.
Propanoate <=> Propanoyl-CoA. ATP + Propanoate + CoA <=> AMP + Diphosphate + Propanoyl-CoA (R00925, EC 6.2.1.1). Catalysed by acetyl-CoA synthetase: acs.
Propanoate <=> Propanoyl phosphate. ATP + Propanoate <=> ADP + Propanoyl phosphate (R01353, EC 2.7.2.1). Catalysed by acetate kinase: ackA.
myo-Inositol 4-phosphate <=> myo-Inositol. myo-Inositol 4-phosphate + H2O <=> myo-Inositol + Orthophosphate (R01186, EC 3.1.3.25). Catalysed by myo-inositol-1(or 4)-monophosphatase: C8J_0121.
Agmatine <=> N-Carbamoylputrescine. Agmatine + H2O <=> N-Carbamoylputrescine + Ammonia (R01416, EC 3.5.3.12). Catalysed by agmatine deiminase: C8J_0892.
N-Carbamoylputrescine <=> Putrescine. N-Carbamoylputrescine + H2O <=> Putrescine + CO2 + Ammonia (R01152, EC 3.5.1.53). Catalysed by N-carbamoylputrescine amidase: C8J_0890.
Carboxyspermidine <=> Spermidine. Carboxyspermidine <=> Spermidine + CO2 (R09081, EC 4.1.1.96). Catalysed by carboxynorspermidine decarboxylase: nspC.
Agmatine <=> N1-[(S)-3-amino-3-carboxypropyl]agmatine. N1-[(S)-3-amino-3-carboxypropyl]agmatine + NADP+ + H2O <=> Agmatine + L-Aspartate 4-semialdehyde + NADPH + H+ (R13291, EC 1.5.1.55). Catalysed by carboxyaminopropylagmatine dehydrogenase: C8J_0166.
N1-[(S)-3-amino-3-carboxypropyl]agmatine <=> N1-(3-Aminopropyl)agmatine. N1-[(S)-3-amino-3-carboxypropyl]agmatine <=> N1-(3-Aminopropyl)agmatine + CO2 (R13284, EC 4.1.1.127). Catalysed by carboxyaminopropylagmatine decarboxylase: nspC.
L-Glutamate 5-semialdehyde <=> L-Glutamate. L-Glutamate 5-semialdehyde + NAD+ + H2O <=> L-Glutamate + NADH + H+ (R00245, EC 1.2.1.88). Catalysed by RHH-type transcriptional regulator, proline utilization regulon repressor / proline dehydrogenase / delta 1-pyrroline-5-carboxylate dehydrogenase: C8J_1406.
3'-Phosphoadenylyl sulfate <=> Adenylyl sulfate. 3'-Phosphoadenylyl sulfate + H2O <=> Adenylyl sulfate + Orthophosphate (R00508, EC 3.1.3.7). Catalysed by 3'(2'), 5'-bisphosphate nucleotidase: cysQ (C8J_1579).
UDP-L-arabinose <=> UDP-L-arabinofuranose (R09009, EC 5.4.99.9). Catalysed by UDP-galactopyranose mutase: C8J_1343.
sn-Glycerol 3-phosphate <=> Glycerone phosphate. sn-Glycerol 3-phosphate + NAD+ <=> Glycerone phosphate + NADH + H+ (R00842, EC 1.1.1.94). Catalysed by glycerol-3-phosphate dehydrogenase (NAD(P)+): gpsA (C8J_1140).
sn-Glycerol 3-phosphate <=> Glycerone phosphate. sn-Glycerol 3-phosphate + NADP+ <=> Glycerone phosphate + NADPH + H+ (R00844, EC 1.1.1.94). Catalysed by glycerol-3-phosphate dehydrogenase (NAD(P)+): gpsA.
sn-Glycerol 3-phosphate <=> 1-Acyl-sn-glycerol 3-phosphate. Acyl phosphate + sn-Glycerol 3-phosphate <=> 1-Acyl-sn-glycerol 3-phosphate + Orthophosphate (R12241, EC 2.3.1.275). Catalysed by acyl phosphate:glycerol-3-phosphate acyltransferase: C8J_0334.
1-Organyl-2-lyso-sn-glycero-3-phosphocholine <=> 1-Radyl-2-acyl-sn-glycero-3-phosphocholine. 1-Radyl-2-acyl-sn-glycero-3-phosphocholine + H2O <=> 1-Organyl-2-lyso-sn-glycero-3-phosphocholine + Carboxylate (R07387, EC 3.1.1.4). Catalysed by phospholipase A1/A2: pldA.
1,2-Diacyl-sn-glycerol <=> Phosphatidate. ATP + 1,2-Diacyl-sn-glycerol <=> ADP + Phosphatidate (R02240, EC 2.7.1.107). Catalysed by diacylglycerol kinase (ATP): dgkA (C8J_0234).
1-Aminocyclopropane-1-carboxylate <=> 2-Oxobutanoate. 1-Aminocyclopropane-1-carboxylate + H2O <=> 2-Oxobutanoate + Ammonia (R00997, EC 3.5.99.7). Catalysed by 1-aminocyclopropane-1-carboxylate deaminase: C8J_0562.
CDP-diacylglycerol <=> Phosphatidylglycerophosphate. CDP-diacylglycerol + sn-Glycerol 3-phosphate <=> CMP + Phosphatidylglycerophosphate (R01801, EC 2.7.8.5). Catalysed by CDP-diacylglycerol---glycerol-3-phosphate 3-phosphatidyltransferase: pgsA (C8J_1008).
Phosphatidylglycerophosphate <=> Phosphatidylglycerol. Phosphatidylglycerophosphate + H2O <=> Phosphatidylglycerol + Orthophosphate (R02029, EC 3.1.3.27). Catalysed by phosphatidylglycerophosphatase A: pgpA (C8J_1511).
D-Glucose 6-phosphate <=> D-Fructose 6-phosphate (R00771, EC 5.3.1.9). Catalysed by glucose-6-phosphate isomerase: pgi.
Glutathione <=> Cys-Gly. Glutathione + H2O <=> Cys-Gly + L-Glutamate (R00494, EC 3.4.19.13). Catalysed by gamma-glutamyltranspeptidase / glutathione hydrolase: C8J_0033.
Cys-Gly <=> Glycine + L-Cysteine. Cys-Gly + H2O <=> L-Cysteine + Glycine (R00899, EC 3.4.11.1, 3.4.13.-). Catalysed by leucyl aminopeptidase: pepA (C8J_0866); dipeptidase D: pepD (C8J_0919).
Glutathione <=> (5-L-Glutamyl)-L-amino acid. Glutathione + L-Amino acid <=> Cys-Gly + (5-L-Glutamyl)-L-amino acid (R01262, EC 2.3.2.2). Catalysed by gamma-glutamyltranspeptidase / glutathione hydrolase: C8J_0033.
R-S-Glutathione <=> R-S-Cysteinylglycine. R-S-Glutathione + H2O <=> R-S-Cysteinylglycine + L-Glutamate (R03916, EC 2.3.2.2). Catalysed by gamma-glutamyltranspeptidase / glutathione hydrolase: C8J_0033.
R-S-Cysteinylglycine <=> S-Substituted L-cysteine. R-S-Cysteinylglycine + H2O <=> S-Substituted L-cysteine + Glycine (R04951, EC 3.4.11.1, 3.4.13.-). Catalysed by leucyl aminopeptidase: pepA; dipeptidase D: pepD.
Nitroalkane <=> Nitrite. Ethylnitronate + Oxygen + Reduced FMN <=> Acetaldehyde + Nitrite + FMN + H2O (R00025, EC 1.13.12.16). Catalysed by nitronate monooxygenase: C8J_1214.
L-Asparagine <=> L-Aspartate. L-Asparagine + H2O <=> L-Aspartate + Ammonia (R00485, EC 3.5.1.1). Catalysed by L-asparaginase: ansA (C8J_0028).
Nitrile <=> Ammonia. Nitrile + 2 H2O <=> Carboxylate + Ammonia (R00540, EC 3.5.5.1). Catalysed by nitrilase: C8J_0997.
ITP <=> IMP. ITP + H2O <=> IMP + Diphosphate (R00720, EC 3.6.1.66). Catalysed by XTP/dITP diphosphohydrolase: C8J_1293.
ITP <=> IDP. ATP + IDP <=> ADP + ITP (R00722, EC 2.7.4.6). Catalysed by nucleoside-diphosphate kinase: ndk.
Ethanol <=> Acetaldehyde. Ethanol + NADP+ <=> Acetaldehyde + NADPH + H+ (R00746, EC 1.1.1.2). Catalysed by alcohol dehydrogenase (NADP+): C8J_1447.
Acyl-[acyl-carrier protein] <=> trans-2,3-Dehydroacyl-[acyl-carrier protein]. Acyl-[acyl-carrier protein] + NADP+ <=> trans-2,3-Dehydroacyl-[acyl-carrier protein] + NADPH + H+ (R01404, EC 1.3.1.10). Catalysed by enoyl-[acyl-carrier protein] reductase I: fabI.
Deoxycytidine <=> dCMP. dCMP + H2O <=> Deoxycytidine + Orthophosphate (R01664, EC 3.1.3.5). Catalysed by 5'/3'-nucleotidase: surE.
(R)-S-Lactoylglutathione <=> (R)-Lactate. (R)-S-Lactoylglutathione + H2O <=> Glutathione + (R)-Lactate (R01736, EC 3.1.2.6). Catalysed by hydroxyacylglutathione hydrolase: C8J_0760.
2-Keto-D-gluconic acid <=> D-Gluconic acid. D-Gluconic acid + FAD <=> 2-Keto-D-gluconic acid + FADH2 (R01741, EC 1.1.99.3). Catalysed by gluconate 2-dehydrogenase alpha chain: C8J_0140, C8J_0390; gluconate 2-dehydrogenase gamma chain: C8J_0142, C8J_0389.
Arachidonate <=> Phosphatidylcholine. Phosphatidylcholine + H2O <=> 1-Acyl-sn-glycero-3-phosphocholine + Arachidonate (R01317, EC 3.1.1.4). Catalysed by phospholipase A1/A2: pldA.
Nicotinamide-beta-riboside <=> Nicotinamide D-ribonucleotide. Nicotinamide D-ribonucleotide + H2O <=> Nicotinamide-beta-riboside + Orthophosphate (R02323, EC 3.1.3.5). Catalysed by 5'/3'-nucleotidase: surE.
Nicotinamide D-ribonucleotide <=> NAD+. ATP + Nicotinamide D-ribonucleotide <=> Diphosphate + NAD+ (R00137, EC 2.7.7.18). Catalysed by nicotinate-nucleotide adenylyltransferase: C8J_1318.
Nicotinamide D-ribonucleotide <=> Nicotinate D-ribonucleotide. Nicotinamide D-ribonucleotide + H2O <=> Nicotinate D-ribonucleotide + Ammonia (R02322, EC 3.5.1.42). Catalysed by nicotinamide-nucleotide amidase: C8J_1003.
Deoxyuridine <=> dUMP. dUMP + H2O <=> Deoxyuridine + Orthophosphate (R02102, EC 3.1.3.5). Catalysed by 5'/3'-nucleotidase: surE.
beta-D-Fructose 6-phosphate <=> alpha-D-Glucose 6-phosphate. alpha-D-Glucose 6-phosphate <=> beta-D-Fructose 6-phosphate (R02740, EC 5.3.1.9). Catalysed by glucose-6-phosphate isomerase: pgi.
3-Oxoacyl-[acyl-carrier protein] <=> (3R)-3-Hydroxyacyl-[acyl-carrier protein]. (3R)-3-Hydroxyacyl-[acyl-carrier protein] + NADP+ <=> 3-Oxoacyl-[acyl-carrier protein] + NADPH + H+ (R02767, EC 1.1.1.100). Catalysed by 3-oxoacyl-[acyl-carrier protein] reductase: fabG.
(3R)-3-Hydroxyacyl-[acyl-carrier protein] <=> trans-2,3-Dehydroacyl-[acyl-carrier protein]. (3R)-3-Hydroxyacyl-[acyl-carrier protein] <=> trans-2,3-Dehydroacyl-[acyl-carrier protein] + H2O (R10208, EC 4.2.1.59). Catalysed by 3-hydroxyacyl-[acyl-carrier-protein] dehydratase: fabZ.
UDP-N-acetylmuramoyl-L-alanine <=> UDP-N-acetylmuramoyl-L-alanyl-D-glutamate. ATP + UDP-N-acetylmuramoyl-L-alanine + D-Glutamate <=> ADP + Orthophosphate + UDP-N-acetylmuramoyl-L-alanyl-D-glutamate (R02783, EC 6.3.2.9). Catalysed by UDP-N-acetylmuramoylalanine--D-glutamate ligase: murD (C8J_0407).
UDP-N-acetylmuramoyl-L-alanyl-gamma-D-glutamyl-L-lysine <=> UDPMurNAc(oyl-L-Ala-D-gamma-Glu-L-Lys-D-Ala-D-Ala). ATP + UDP-N-acetylmuramoyl-L-alanyl-gamma-D-glutamyl-L-lysine + D-Alanyl-D-alanine <=> ADP + Orthophosphate + UDPMurNAc(oyl-L-Ala-D-gamma-Glu-L-Lys-D-Ala-D-Ala) (R04573, EC 6.3.2.10). Catalysed by UDP-N-acetylmuramoyl-tripeptide--D-alanyl-D-alanine ligase: murF.
UDPMurNAc(oyl-L-Ala-D-gamma-Glu-L-Lys-D-Ala-D-Ala) <=> MurAc(oyl-L-Ala-D-gamma-Glu-L-Lys-D-Ala-D-Ala)-diphospho-undecaprenol. UDPMurNAc(oyl-L-Ala-D-gamma-Glu-L-Lys-D-Ala-D-Ala) + di-trans,poly-cis-Undecaprenyl phosphate <=> UMP + MurAc(oyl-L-Ala-D-gamma-Glu-L-Lys-D-Ala-D-Ala)-diphospho-undecaprenol (R05629, EC 2.7.8.13). Catalysed by phospho-N-acetylmuramoyl-pentapeptide-transferase: mraY.
MurAc(oyl-L-Ala-D-gamma-Glu-L-Lys-D-Ala-D-Ala)-diphospho-undecaprenol <=> Undecaprenyl-diphospho-N-acetylmuramoyl-(N-acetylglucosamine)-L-alanyl-gamma-D-glutamyl-L-lysyl-D-alanyl-D-alanine. MurAc(oyl-L-Ala-D-gamma-Glu-L-Lys-D-Ala-D-Ala)-diphospho-undecaprenol + UDP-N-acetyl-alpha-D-glucosamine <=> Undecaprenyl-diphospho-N-acetylmuramoyl-(N-acetylglucosamine)-L-alanyl-gamma-D-glutamyl-L-lysyl-D-alanyl-D-alanine + UDP (R05662, EC 2.4.1.227). Catalysed by UDP-N-acetylglucosamine--N-acetylmuramyl-(pentapeptide) pyrophosphoryl-undecaprenol N-acetylglucosamine transferase: murG.
XTP <=> Xanthosine 5'-phosphate. XTP + H2O <=> Xanthosine 5'-phosphate + Diphosphate (R02720, EC 3.6.1.66). Catalysed by XTP/dITP diphosphohydrolase: C8J_1293.
Pantetheine <=> Pantetheine 4'-phosphate. ATP + Pantetheine <=> ADP + Pantetheine 4'-phosphate (R02971, EC 2.7.1.33). Catalysed by type III pantothenate kinase: C8J_0369.
3-Mercaptolactate <=> Mercaptopyruvate. 3-Mercaptolactate + NAD+ <=> Mercaptopyruvate + NADH + H+ (R03104, EC 1.1.1.27). Catalysed by L-lactate dehydrogenase: ldh.
UDP-N-acetylmuramoyl-L-alanine <=> UDP-N-acetylmuramate. ATP + UDP-N-acetylmuramate + L-Alanine <=> ADP + Orthophosphate + UDP-N-acetylmuramoyl-L-alanine (R03193, EC 6.3.2.8). Catalysed by UDP-N-acetylmuramate--alanine ligase: murC (C8J_0996).
2-Carboxy-2,5-dihydro-5-oxofuran-2-acetate <=> 2-Oxo-2,3-dihydrofuran-5-acetate. 2-Carboxy-2,5-dihydro-5-oxofuran-2-acetate <=> 2-Oxo-2,3-dihydrofuran-5-acetate + CO2 (R03470, EC 4.1.1.44). Catalysed by 4-carboxymuconolactone decarboxylase: C8J_1453.
3'-AMP <=> Adenosine. 3'-AMP + H2O <=> Adenosine + Orthophosphate (R01562, EC 3.1.3.6). Catalysed by 5'/3'-nucleotidase: surE.
3'-UMP <=> Uridine. 3'-UMP + H2O <=> Uridine + Orthophosphate (R01877, EC 3.1.3.6). Catalysed by 5'/3'-nucleotidase: surE.
Carbamate <=> Carbamoyl phosphate. ATP + Carbamate <=> ADP + Carbamoyl phosphate (R01395, EC 6.3.5.5). Catalysed by carbamoyl-phosphate synthase large subunit: carB; carbamoyl-phosphate synthase small subunit: carA.
D-Allose 6-phosphate <=> D-Allulose 6-phosphate (R09030, EC 5.3.1.6). Catalysed by ribose 5-phosphate isomerase B: rpiB.
Hydrogen selenide <=> Selenophosphoric acid. ATP + Hydrogen selenide + H2O <=> AMP + Selenophosphoric acid + Orthophosphate (R03595, EC 2.7.9.3). Catalysed by selenide, water dikinase: selD (C8J_1407).
Selenophosphoric acid <=> L-Selenocysteinyl-tRNA(Sec). L-Seryl-tRNA(Sec) + Selenophosphoric acid <=> L-Selenocysteinyl-tRNA(Sec) + Orthophosphate (R08219, EC 2.9.1.1). Catalysed by L-seryl-tRNA(Ser) seleniumtransferase: selA (C8J_1296).
Linoleate <=> Phosphatidylcholine. Phosphatidylcholine + H2O <=> 1-Acyl-sn-glycero-3-phosphocholine + Linoleate (R07064, EC 3.1.1.4). Catalysed by phospholipase A1/A2: pldA.
Glutaminyl-tRNA <=> L-Glutamyl-tRNA(Gln). Glutaminyl-tRNA + L-Glutamate + Orthophosphate + ADP <=> L-Glutamyl-tRNA(Gln) + L-Glutamine + ATP + H2O (R03905, EC 6.3.5.7). Catalysed by aspartyl-tRNA(Asn)/glutamyl-tRNA(Gln) amidotransferase subunit A: gatA (C8J_1000); aspartyl-tRNA(Asn)/glutamyl-tRNA(Gln) amidotransferase subunit B: gatB (C8J_1141); aspartyl-tRNA(Asn)/glutamyl-tRNA(Gln) amidotransferase subunit C: gatC (C8J_0373).
L-Glutamyl-tRNA(Gln) <=> L-Glutamate. ATP + L-Glutamate + tRNA(Gln) <=> AMP + Diphosphate + L-Glutamyl-tRNA(Gln) (R03651, EC 6.1.1.24). Catalysed by nondiscriminating glutamyl-tRNA synthetase: gltX.
3'-CMP <=> Cytidine. 3'-CMP + H2O <=> Cytidine + Orthophosphate (R02370, EC 3.1.3.6). Catalysed by 5'/3'-nucleotidase: surE.
L-Selenocystathionine <=> Selenohomocysteine. L-Selenocystathionine + H2O <=> Selenohomocysteine + Ammonia + Pyruvate (R04941, EC 4.4.1.13). Catalysed by cysteine-S-conjugate beta-lyase: metC.
Selenohomocysteine <=> L-Selenomethionine. Selenohomocysteine + 5-Methyltetrahydropteroyltri-L-glutamate <=> L-Selenomethionine + Tetrahydropteroyltri-L-glutamate (R09365, EC 2.1.1.14). Catalysed by 5-methyltetrahydropteroyltriglutamate--homocysteine methyltransferase: metE.
L-Selenomethionine <=> Selenomethionyl-tRNA(Met). ATP + L-Selenomethionine + tRNA(Met) <=> AMP + Diphosphate + Selenomethionyl-tRNA(Met) (R04773, EC 6.1.1.10). Catalysed by methionyl-tRNA synthetase: metS (C8J_0785).
Guanosine 3'-phosphate <=> Guanosine. Guanosine 3'-phosphate + H2O <=> Guanosine + Orthophosphate (R02148, EC 3.1.3.6). Catalysed by 5'/3'-nucleotidase: surE.
1-(1-Alkenyl)-sn-glycero-3-phosphoethanolamine <=> O-1-Alk-1-enyl-2-acyl-sn-glycero-3-phosphoethanolamine. O-1-Alk-1-enyl-2-acyl-sn-glycero-3-phosphoethanolamine + H2O <=> 1-(1-Alkenyl)-sn-glycero-3-phosphoethanolamine + Carboxylate (R07379, EC 3.1.1.4). Catalysed by phospholipase A1/A2: pldA.
L-Allothreonine <=> L-2-Amino-3-oxobutanoic acid. L-Allothreonine + NADP+ <=> L-2-Amino-3-oxobutanoic acid + NADPH + H+ (R10851, EC 1.1.1.381). Catalysed by 3-hydroxy acid dehydrogenase / malonic semialdehyde reductase: C8J_0780.
(S)-2-Aminobutanoate <=> 2-Oxobutanoate. (S)-2-Aminobutanoate + 2-Oxoglutarate <=> 2-Oxobutanoate + L-Glutamate (R10991, EC 2.6.1.42). Catalysed by branched-chain amino acid aminotransferase: ilvE.
H. pylori KDO2-lipid IVA <=> Stearoyl-KDO2-lipid IVA. Octadecanoyl-[acyl-carrier protein] + H. pylori KDO2-lipid IVA <=> Stearoyl-KDO2-lipid IVA + Acyl-carrier protein (R12193, EC 2.3.1.-). Catalysed by Kdo2-lipid IVA lauroyltransferase/acyltransferase: waaM.
Acyl-[acyl-carrier protein] <=> Acyl phosphate. Acyl-[acyl-carrier protein] + Orthophosphate <=> Acyl phosphate + Acyl-carrier protein (R12240, EC 2.3.1.274). Catalysed by phosphate acyltransferase: plsX (C8J_0306).
Acyl-[acyl-carrier protein] + Malonyl-[acyl-carrier protein] <=> 3-Oxoacyl-[acyl-carrier protein] + CO2 + Acyl-carrier protein (R02768, EC 2.3.1.179). Catalysed by 3-oxoacyl-[acyl-carrier-protein] synthase II: fabF.

Other genes on the map
ccoN (C8J_1395): cb-type cytochrome c oxidase subunit I [K00404; EC 7.1.1.9]
ccoO (C8J_1394): cb-type cytochrome c oxidase subunit II [K00405]
ccoP (C8J_1392): cb-type cytochrome c oxidase subunit III [K00406]
ccoQ (C8J_1393): cb-type cytochrome c oxidase subunit IV [K00407]
petA (C8J_1130): putative ubiquinol-cytochrome C reductase iron-sulfur subunit [K00411; EC 7.1.1.8]
petB (C8J_1129): putative ubiquinol-cytochrome C reductase cytochrome B subunit [K00412]
petC (C8J_1128): ubiquinol--cytochrome c reductase, cytochrome c1 subunit [K00413]
atpB (C8J_1147): ATP synthase F0 sector A subunit [K02108]
atpF' (C8J_0095): ATP synthase F0 sector B' subunit [K02109]
atpF (C8J_0096): ATP synthase F0 sector B subunit [K02109]
atpE (C8J_0873): ATP synthase F0 sector C subunit [K02110]
atpA (C8J_0098): ATP synthase F1 sector alpha subunit [K02111; EC 7.1.2.2, 7.2.2.1]
atpD (C8J_0100): ATP synthase F1 sector beta subunit [K02112; EC 7.1.2.2, 7.2.2.1]
atpH (C8J_0097): ATP synthase F1 sector delta subunit [K02113]
atpC (C8J_0101): ATP synthase F1 sector epsilon subunit [K02114]
atpG (C8J_0099): ATP synthase F1, gamma subunit [K02115]
waaC (C8J_1073): lipopolysaccharide heptosyltransferase I [K02841; EC 2.4.99.23]
waaF (C8J_1092): ADP-heptose--LPS heptosyltransferase [K02843; EC 2.4.99.24]
pbpB (C8J_0486): putative penicillin-binding protein [K03587; EC 3.4.16.4]
pbpA (C8J_0472): penicillin-binding protein 1A [K05366; EC 2.4.99.28, 3.4.16.4]
pbpC (C8J_0611): penicillin-binding protein 2 [K05515; EC 3.4.16.4]
C8J_1099: putative periplasmic cytochrome c [K08738]

Modules complete in this genome
Valine/isoleucine biosynthesis, pyruvate => valine / 2-oxobutanoate => isoleucine (M00019)
Serine biosynthesis, glycerate-3P => serine (M00020)
Cysteine biosynthesis, serine => cysteine (M00021)
Shikimate pathway, phosphoenolpyruvate + erythrose-4P => chorismate (M00022)
Tryptophan biosynthesis, chorismate => tryptophan (M00023)
Histidine biosynthesis, PRPP => histidine (M00026)
Adenine ribonucleotide biosynthesis, IMP => ADP,ATP (M00049)
Guanine ribonucleotide biosynthesis, IMP => GDP,GTP (M00050)
Pyrimidine ribonucleotide biosynthesis, UMP => UDP/UTP,CDP/CTP (M00052)
Cytochrome c oxidase, cbb3-type (M00156)
Deoxyribonucleotide biosynthesis, ADP/GDP/CDP/UDP => dATP/dGTP/dCTP/dUTP (M00053)
CMP-KDO biosynthesis, ribulose-5P => CMP-KDO (M00063)
ADP-LDmanHep biosynthesis, sedoheptulose-7P => ADP-LDmanHep (M00064)
NADH:quinone oxidoreductase, prokaryotes (M00144)
Citrate cycle, first carbon oxidation, oxaloacetate => 2-oxoglutarate (M00010)
Glycolysis, core module involving three-carbon compounds (M00002)
Gluconeogenesis, oxaloacetate => fructose-6P (M00003)
PRPP biosynthesis, ribose-5P => PRPP (M00005)
Pentose phosphate pathway, non-oxidative phase, fructose-6P => ribose-5P (M00007)
Proline biosynthesis, glutamate => proline (M00015)
Lysine biosynthesis, succinyl-DAP pathway, aspartate => lysine (M00016)
Threonine biosynthesis, aspartate => homoserine => threonine (M00018)
Coenzyme A biosynthesis, pantothenate => CoA (M00120)
Heme biosynthesis, plants and bacteria, glutamate => heme (M00121)
Biotin biosynthesis, pimeloyl-ACP/CoA => biotin (M00123)
Cytochrome bc1 complex respiratory unit (M00151)
Dissimilatory nitrate reduction, nitrate => ammonia (M00530)
Isoleucine biosynthesis, threonine => 2-oxobutanoate => isoleucine (M00570)
Pimeloyl-ACP biosynthesis, BioC-BioH pathway, malonyl-ACP => pimeloyl-ACP (M00572)
F-type ATPase, prokaryotes and chloroplasts (M00157)
Phosphate acetyltransferase-acetate kinase pathway, acetyl-CoA => acetate (M00579)
Leucine biosynthesis, 2-oxoisovalerate => 2-oxoisocaproate (M00432)
Fatty acid biosynthesis, initiation (M00082)
Fatty acid biosynthesis, elongation (M00083)
Pyruvate oxidation, pyruvate => acetyl-CoA (M00307)
Phosphatidylethanolamine (PE) biosynthesis, PA => PS => PE (M00093)
Arginine biosynthesis, ornithine => arginine (M00844)
Molybdenum cofactor biosynthesis, GTP => molybdenum cofactor (M00880)
Menaquinone biosynthesis, modified futalosine pathway (M00931)
Proline degradation, proline => glutamate (M00970)
UDP-GlcNAc biosynthesis, prokaryotes, Fru-6P => UDP-GlcNAc (M00909)
UDP-MurNAc biosynthesis, Fru-6P => UDP-MurNAc (M00995)
PreQ1 biosynthesis, GTP => 7-Aminomethyl-7-deazaguanine (M00988)
CMP-Pse5Ac7Ac biosynthesis, UDP-GlcNAc => CMP-Pse5Ac7Ac (M01007)
UDP-BacNAc4NAc biosynthesis, UDP-GlcNAc => UDP-BacNAc4NAc (M01010)
UDP-Galf biosynthesis, UDP-Glc => UDP-Galf (M01004)
